SRR9222419.asm1 (Gibbons-Lab/2021_microbiome_course_data): Sterol Biosynthesis
Organism: an organism or community that the file does not name
4 reactions and 1 gene.
The model file names no subsystems; reactions are grouped by the subsystem or pathway that their identifiers have in BiGG, VMH, KEGG or MetaCyc, so a group may be only a fragment of its pathway.

reaction | equation | compartment | EC | gene rule | PMID
Hydroxymethylglutaryl CoA reductase | CoA + R Mevalonate + 2 NADP+ ⇌ 2 H+ + Hydroxymethylglutaryl CoA + 2 NADPH | cytosol | 1.1.1.34 | - | -
Mevalonate kinase  atp | ATP + R Mevalonate → R 5 Phosphomevalonate + ADP + H+ | cytosol | 2.7.1.36 | k141_96_19 | -
Phosphomevalonate kinase | R 5 Phosphomevalonate + ATP → R 5 Diphosphomevalonate + ADP | cytosol | 2.7.4.2 | - | -
Diphosphomevalonate decarboxylase | R 5 Diphosphomevalonate + ATP → ADP + CO2 + Isopentenyl diphosphate + Phosphate | cytosol | 4.1.1.33 | - | -